One subsystem of P1_G5 (Mvgnu/glyclact), a genome-scale metabolic model of an organism or community that the file does not name: 5 reactions and 4 genes.
The model file names no subsystems; reactions are grouped by the subsystem or pathway that their identifiers have in BiGG, VMH, KEGG or MetaCyc, so a group may be only a fragment of its pathway.

1. Adenosylcobinamide-phosphate synthase, EC 6.3.1.10
   Adenosyl-cobyric acid + 1-Aminopropan-2-ol + ATP → Adenosyl cobinamide + ADP + H+ + Phosphate  (cytosol)
   Genes: IMGEGHBA_00304 or IMGEGHBA_00305

2. Hydroxymethylpyrimidine kinase (CTP)
   4-Amino-5-hydroxymethyl-2-methylpyrimidine + CTP → 4-Amino-2-methyl-5-phosphomethylpyrimidine + CDP + H+  (cytosol)
   Genes: IMGEGHBA_04105

3. Hydroxymethylpyrimidine kinase (UTP)
   4-Amino-5-hydroxymethyl-2-methylpyrimidine + UTP → 4-Amino-2-methyl-5-phosphomethylpyrimidine + H+ + UDP  (cytosol)
   Genes: IMGEGHBA_04105

4. Hydroxymethylpyrimidine kinase (GTP)
   4-Amino-5-hydroxymethyl-2-methylpyrimidine + GTP → 4-Amino-2-methyl-5-phosphomethylpyrimidine + GDP + H+  (cytosol)
   Genes: IMGEGHBA_04105

5. Phosphopantothenate-cysteine ligase, EC 6.3.2.5
   D-4'-Phosphopantothenate + CTP + L-Cysteine → N-((R)-4-Phosphopantothenoyl)-L-cysteine + CDP + H+ + Phosphate  (cytosol)
   Genes: IMGEGHBA_04181

Genes: IMGEGHBA_00304, IMGEGHBA_00305, IMGEGHBA_04105, IMGEGHBA_04181

Subsystem: Vitamins and Cofactor Biosynthesis